Glycerophospholipid metabolism in Gardnerella vaginalis
Subsystem of 2702.100 (emmamglass/Gardnerella_Pangenome), a genome-scale metabolic model of Gardnerella vaginalis. It holds 7 reactions and 6 genes.
The model file names no subsystems; reactions are grouped by the subsystem or pathway that their identifiers have in BiGG, VMH, KEGG or MetaCyc, so a group may be only a fragment of its pathway.
Gene identifiers with a prefix, such as gva:HMPREF0424_1234, appear to be sequence matches in KEGG and can belong to other species.

reaction | equation | compartment | EC | gene rule | PMID
rxn37873_c: 1.1.1.8-RXN | NAD + Glycerol-3-phosphate ⇌ Glycerone-phosphate + NADH + H+ | cytosol | 1.1.1.8, 1.1.1.94 | gva:HMPREF0424_1234 | -
rxn31786_c: Glycerol-3-Phosphate Dehydrogenase (Nad(P)+)-(Nadp) | NADP + Glycerol-3-phosphate ⇌ NADPH + H+ + Glycerone-phosphate | cytosol | 1.1.1.94 | gva:HMPREF0424_1234 | -
rxn07267_c: cardiolipin synthase | 2 Phosphatidylglycerol ⇌ Glycerol + Cardiolipin | cytosol | 2.7.8.- | xph:XppCFBP6546_13635 | -
rxn06081_c: Cdp-Diacylglycerol:Phosphatidylglycerol 3-Phosphatidyltransferase | CDP-diacylglycerol + Phosphatidylglycerol ⇌ Cardiolipin + CMP + H+ | cytosol | 2.7.8.- | gva:HMPREF0424_0802 | -
rxn06043_c: CTP:phosphatidate cytidyltransferase | CTP + 1,2-diacyl-sn-glycerol 3-phosphate ⇌ PPi + CDP-diacylglycerol | cytosol | 2.7.7.41 | gva:HMPREF0424_0805 | -
rxn06045_c: CDPdiacylglycerol:sn-glycerol-3-phosphate 3-phosphatidyltransferase | CDP-diacylglycerol + Glycerol-3-phosphate ⇌ Phosphatidylglycerophosphate + CMP + H+ | cytosol | 2.7.8.5 | gva:HMPREF0424_0840 or gva:HMPREF0424_1023 | -
rxn40163_c: 2,3-bis-(O-phytanyl)-sn-glycerol 1-phosphate:acceptor oxidoreductase | (2S)-2,3-bis{[(3R,7R,11R)-3,7,11,15-tetramethylhexadecyl]oxy}propyl phosphate + A ⇌ 2,3-Bis-O-(geranylgeranyl)glycerol 1-phosphate + AH2 | cytosol | 1.3.99.34 | - | -